blankName (saracardoso/Metabolic_Models): Glycerophospholipid metabolism
Organism: Homo sapiens
94 reactions and 109 genes.

1. MAR00448, EC 2.7.1.30
   ATP + glycerol -> ADP + H+ + sn-glycerol-3-phosphate  (mitochondria)
   Genes: GK5 or GK2 or GK or GK3
   Evidence: PMID 6316940 Closed in the default model.

2. MAR00579, EC 2.3.1.15
   sn-glycerol-3-phosphate + acyl-CoA pool -> CoA + 1-acylglycerol-3P pool  (mitochondria)
   Genes: GPAM or GPAT3 or GPAT4 or GPAT2
   Evidence: PMID 12573444, 17170135, 17389595

3. MAR00580, EC 2.3.1.51
   1-acylglycerol-3P pool + acyl-CoA pool -> CoA + phosphatidate-CL pool  (mitochondria)
   Genes: ABHD5 or AGPAT4 or MBOAT2 or AGPAT5 or AGPAT3 or AGPAT2 or MBOAT1 or LCLAT1 or AGPAT1
   Evidence: PMID 16620771

4. MAR00581, EC 2.7.7.41
   CTP + H+ + phosphatidate-CL pool -> CDP-diacylglycerol-CL pool + PPi  (mitochondria)
   Genes: CDS2 or CDS1
   Evidence: PMID 1330695, 9115637

5. MAR00582, EC 2.7.8.5
   CDP-diacylglycerol-CL pool + sn-glycerol-3-phosphate -> CMP + H+ + PGP-CL pool  (mitochondria)
   Genes: PGS1
   Evidence: PMID 10799718, 12531542, 566612

6. MAR00584, EC 3.1.3.27
   H2O + PGP-CL pool -> PG-CL pool + Pi  (mitochondria)
   Evidence: PMID 10799718, 12531542, 566612

7. MAR00586, EC 2.7.8.-
   CDP-diacylglycerol-CL pool + PG-CL pool -> CL pool + CMP + H+  (mitochondria)
   Genes: CRLS1
   Evidence: PMID 10799718, 12531542, 1550861, 566612, 7833797

8. MAR00481, EC 1.1.1.8
   DHAP + H+ + NADH -> NAD+ + sn-glycerol-3-phosphate  (peroxisome)
   Genes: GPD1L or GPD1
   Evidence: PMID 17045662, 7772607 Closed in the default model.

9. MAR00589, EC 2.3.1.51
   1-acylglycerol-3P pool + acyl-CoA pool -> CoA + phosphatidate-LD-PC pool  (cytosol)
   Genes: ABHD5 or AGPAT4 or MBOAT2 or AGPAT5 or AGPAT3 or AGPAT2 or MBOAT1 or LCLAT1 or AGPAT1
   Evidence: PMID 16620771 Closed in the default model.

10. MAR00597, EC 3.1.3.4
   H2O + phosphatidate-LD-PC pool -> 1,2-diacylglycerol-LD-PC pool + Pi  (cytosol)
   Genes: PLPP1 or LPIN2 or PLPPR2 or PLPPR4 or PLPPR3 or LPIN3 or LPIN1 or PLPP2 or PLPP5 or PLPP3 or PLPP4
   Evidence: PMID 8403799, 9370313 Closed in the default model.

11. MAR00625, EC 2.7.8.2
   1,2-diacylglycerol-LD-PC pool + CDP-choline -> CMP + H+ + PC-LD pool  (cytosol)
   Genes: CHPT1 or CEPT1
   Evidence: PMID 3029085, 6295501

12. MAR00623, EC 2.7.8.29
   PC-LD pool + serine -> choline + PS-LD pool  (cytosol)
   Genes: PTDSS1
   Evidence: PMID 10718344, 10600531

13. MAR00636, EC 2.7.1.32
   ATP + choline -> ADP + H+ + phosphocholine  (cytosol)
   Genes: CHKB or CHKA
   Evidence: PMID 11964179, 1618328, 199433, 9370318

14. MAR00638, EC 2.7.7.15
   CTP + H+ + phosphocholine -> CDP-choline + PPi  (cytosol)
   Genes: PCYT1B or PCYT1A
   Evidence: PMID 10480912, 2557076, 8385107, 9593753

15. MAR00468, EC 2.7.8.2
   1,2-diacylglycerol-bile-PC pool + CDP-choline -> bile-PC pool + CMP + H+  (cytosol)
   Genes: CHPT1 or CEPT1
   Evidence: PMID 3029085, 6295501

16. MAR08424, EC 3.1.3.75
   H2O + phosphocholine -> choline + Pi  (cytosol)
   Genes: PHOSPHO1 Closed in the default model.

17. MAR00640, EC 2.3.1.6
   acetyl-CoA + choline -> acetylcholine + CoA  (cytosol)
   Genes: CHAT Closed in the default model.

18. MAR00641, EC 3.1.1.7, 3.1.1.8
   acetylcholine + H2O -> acetate + choline + H+  (cytosol)
   Genes: ACHE or BCHE Closed in the default model.

19. MAR00627, EC 4.1.1.65
   H+ + PS-LD pool -> CO2 + PE-LD pool  (cytosol)
   Genes: PISD

20. MAR00622, EC 2.7.8.29
   PE-LD pool + serine -> ethanolamine + PS-LD pool  (cytosol)
   Genes: PTDSS2
   Evidence: PMID 15052332

21. MAR00647, EC 4.3.1.7
   ethanolamine -> acetaldehyde + H+ + NH3  (cytosol) Closed in the default model.

22. MAR00648, EC 2.7.1.82
   ATP + ethanolamine -> ADP + ethanolamine-phosphate + H+  (cytosol)
   Genes: CHKB or CHKA or ETNK1 or ETNK2
   Evidence: PMID 216713, 9370318

23. MAR00649, EC 3.1.3.75
   ethanolamine-phosphate + H2O -> ethanolamine + Pi  (cytosol)
   Genes: PHOSPHO1
   Evidence: PMID 14983068 Closed in the default model.

24. MAR00651, EC 2.7.7.14
   CTP + ethanolamine-phosphate + H+ -> CDP-ethanolamine + PPi  (cytosol)
   Genes: PCYT2
   Evidence: PMID 8385107

25. MAR00614, EC 2.7.8.1
   1,2-diacylglycerol-LD-PE pool + CDP-ethanolamine -> CMP + H+ + PE-LD pool  (cytosol)
   Genes: CEPT1 or SELENOI
   Evidence: PMID 17132865

26. MAR00642, EC 3.1.4.4
   H2O + PE-LD pool -> ethanolamine + H+ + phosphatidate-LD-PE pool  (cytosol)
   Genes: PLD1 or PLD3 or PLD2 or PLD4
   Evidence: PMID 1869526 Closed in the default model.

27. MAR00598, EC 3.1.3.4
   H2O + phosphatidate-LD-PE pool -> 1,2-diacylglycerol-LD-PE pool + Pi  (cytosol)
   Genes: PLPP1 or LPIN2 or PLPPR2 or PLPPR4 or PLPPR3 or LPIN3 or LPIN1 or PLPP2 or PLPP5 or PLPP3 or PLPP4
   Evidence: PMID 8403799, 9370313

28. MAR00643, EC 3.1.1.4
   H2O + PE-LD pool -> 1-acyl-PE pool + H+ + fatty acid pool  (cytosol)
   Genes: PLA2G10 or PLA2G3 or PLA2G4C or PLA2G4A or PLA2G2D or PLA2G12A or PLA2G5 or PLA2G12B or PLA2G2F or PLA2G4D or PLB1 or PLA2G4F or JMJD7-PLA2G4B or PLA2G1B or PLAAT3 or PLA2G6 or PLA2G2C or PLA2G4E or PLA2G2A or PLA2G2E or PLA2G4B

29. MAR00644, EC 2.3.1.23
   1-acyl-PE pool + acyl-CoA pool -> CoA + PE-LD pool  (cytosol)
   Genes: LPCAT2 or LPCAT3 or LPCAT1 or LPCAT4 Closed in the default model.

30. MAR00653, EC 2.1.1.17
   PE-LD pool + SAM -> H+ + PE-NME-LD pool + SAH  (cytosol)
   Genes: PEMT

31. MAR00654, EC 2.1.1.17
   PE-NME-LD pool + SAM -> H+ + PPE-NME2-LD pool + SAH  (cytosol)
   Genes: PEMT
   Evidence: PMID 12431977

32. MAR00657, EC 2.1.1.17
   PPE-NME2-LD pool + SAM -> H+ + PC-LD pool + SAH  (cytosol)
   Genes: PEMT
   Evidence: PMID 12431977

33. MAR00629, EC 3.1.4.4
   H2O + PC-LD pool -> choline + H+ + phosphatidate-LD-PC pool  (cytosol)
   Genes: PLD1 or PLD3 or PLD2 or PLD4 or PLD6
   Evidence: PMID 10425394, 10818442, 1869526 Closed in the default model.

34. MAR00630, EC 3.1.1.4
   H2O + PC-LD pool -> 2-lysolecithin pool + H+ + fatty acid pool  (cytosol)
   Genes: PLA2G10 or PLA2G3 or PLA2G4C or PLA2G4A or PLA2G2D or PLA2G12A or PLA2G5 or PLA2G12B or PLA2G2F or PLA2G4D or PLB1 or PLA2G4F or JMJD7-PLA2G4B or PLA2G1B or PLAAT3 or PLA2G6 or PLA2G2C or PLA2G4E or PLA2G2A or PLA2G2E or PLA2G4B
   Evidence: PMID 11275266, 14744027, 7356635 Closed in the default model.

35. MAR00632, EC 2.3.1.23
   2-lysolecithin pool + acyl-CoA pool -> CoA + PC-LD pool  (cytosol)
   Genes: LPCAT2 or LPCAT3 or LPCAT1 or LPCAT4

36. MAR00634, EC 2.3.1.43
   cholesterol + PC-LD pool -> 2-lysolecithin pool + cholesterol-ester pool  (cytosol)
   Genes: LCAT
   Evidence: PMID 4335615, 4340992, 9829992

37. MAR00633, EC 3.1.1.5
   2-lysolecithin pool + H2O -> H+ + sn-glycerol-3-PC + fatty acid pool  (cytosol)
   Genes: LYPLA2 or PNPLA6 or PLA2G15 or LGALS13 or CLC or PLA2G4A or LYPLA1 or PNPLA7 or PNPLA8 or PLB1 or ASPG or CLCF1 Closed in the default model.

38. MAR00635, EC 3.1.4.2
   H2O + sn-glycerol-3-PC -> choline + H+ + sn-glycerol-3-phosphate  (cytosol)
   Genes: GPCPD1

39. MAR00483, EC 1.1.5.3
   sn-glycerol-3-phosphate [cytosol] + ubiquinone [mitochondria] -> DHAP [cytosol] + ubiquinol [mitochondria]
   Genes: GPD2
   Evidence: PMID 11955283, 2115809, 2923620, 3338458, 340460, 8401296, 8549872, 8579375, 9171333, 9244403, 9559543

40. MAR00478, EC 1.1.1.94
   DHAP + H+ + NADPH -> NADP+ + sn-glycerol-3-phosphate  (cytosol)
   Genes: GPD1
   Evidence: PMID 16460752 Closed in the default model.

41. MAR00482, EC 1.1.5.3
   FAD + sn-glycerol-3-phosphate -> DHAP + FADH2  (cytosol)
   Genes: GPD2

42. MAR00479, EC 1.1.1.8
   DHAP + H+ + NADH -> NAD+ + sn-glycerol-3-phosphate  (cytosol)
   Genes: GPD1L or GPD1
   Evidence: PMID 17045662, 7772607 Closed in the default model.

43. Phosphatidyl-CMP: Glycerophosphate Phosphatidyltransferase, EC 2.7.8.11
   sn-glycerol-3-phosphate + CDP-diacylglycerol-CL pool -> CMP + H+ + PGP-CL pool  (cytosol)
   Genes: PGS1
   Evidence: PMID 10799718

44. Phosphatidylglycerol Phosphate Phosphatase (Homo Sapiens), EC 3.1.3.27
   H2O + PGP-CL pool -> Pi + PG-CL pool  (cytosol)
   Genes: PTPMT1
   Evidence: PMID 10799718

45. Cardiolipin Synthase (Homo Sapiens), EC 2.3.1.21
   PG-CL pool + CDP-diacylglycerol-CL pool -> CL pool + CMP + H+  (cytosol)
   Genes: CRLS1
   Evidence: PMID 10799718

46. MAR09805, EC 3.1.4.38
   H2O + sn-glycerol-3-PC -> glycerol + H+ + phosphocholine  (cytosol)
   Genes: ENPP6 Closed in the default model.

47. MAR00450, EC 2.7.1.30
   ATP + glycerol -> ADP + H+ + sn-glycerol-3-phosphate  (cytosol)
   Genes: GK5 or GK2 or GK or GK3
   Evidence: PMID 15845384, 6316940

48. Glycerophosphocholine Phosphodiesterase, EC 3.1.4.2
   H2O + sn-glycerol-3-PC -> choline + H+ + Glycerol 2-Phosphate  (cytosol)
   Genes: GPCPD1
   Evidence: PMID 182119, 3829393

49. MAR07597
   alkyl-glycerone-3-phosphate + 2 H+ + NADPH + fatty acid pool -> 2-acyl-1-alkyl-sn-glycero-3-phosphate + H2O + NADP+  (cytosol)

50. MAR00645, EC 3.1.1.5
   1-acyl-PE pool + H2O -> H+ + sn-glycerol-3-PE + fatty acid pool  (cytosol)
   Genes: LYPLA2 or PNPLA6 or PLA2G15 or LGALS13 or CLC or PLA2G4A or LYPLA1 or PNPLA7 or PNPLA8 or PLB1 or ASPG or CLCF1

51. MAR00646, EC 3.1.4.2
   H2O + sn-glycerol-3-PE -> ethanolamine + H+ + sn-glycerol-3-phosphate  (cytosol)
   Genes: GPCPD1

52. MAR00615, EC 2.7.8.1
   1,2-diacylglycerol-LD-PS pool + CDP-ethanolamine -> CMP + H+ + PE-PS-LD pool  (cytosol)
   Genes: CEPT1 or SELENOI
   Evidence: PMID 17132865

53. MAR00616, EC 4.1.1.65
   CO2 + PE-PS-LD pool -> H+ + PS-LD pool  (cytosol)
   Genes: PISD
   Evidence: PMID 15052332, 6859873, 9211308

54. MAR00660, EC 3.1.4.4
   H2O + PS-LD pool -> H+ + phosphatidate-LD-PS pool + serine  (cytosol)
   Genes: PLD1 or PLD3 or PLD2 or PLD4
   Evidence: PMID 11182251

55. MAR00599, EC 3.1.3.4
   H2O + phosphatidate-LD-PS pool -> 1,2-diacylglycerol-LD-PS pool + Pi  (cytosol)
   Genes: PLPP1 or LPIN2 or PLPPR2 or PLPPR4 or PLPPR3 or LPIN3 or LPIN1 or PLPP2 or PLPP5 or PLPP3 or PLPP4
   Evidence: PMID 8403799, 9370313

56. MAR04627, EC 2.1.1.103
   ethanolamine-phosphate + SAM -> H+ + N-methylethanolamine-phosphate + SAH  (cytosol)
   Genes: CYP27A1
   Evidence: PMID 2403362 Closed in the default model.

57. MAR04838, EC 2.1.1.103
   N-methylethanolamine-phosphate + SAM -> 2 H+ + phosphodimethylethanolamine + SAH  (cytosol)
   Genes: CYP27A1
   Evidence: PMID 2403362 Closed in the default model.

58. MAR04839, EC 2.1.1.103
   phosphodimethylethanolamine + SAM -> phosphocholine + SAH  (cytosol)
   Genes: CYP27A1
   Evidence: PMID 2403362 Closed in the default model.

59. MAR00590, EC 2.3.1.51
   1-acylglycerol-3P pool + acyl-CoA pool -> CoA + phosphatidate-LD-PE pool  (cytosol)
   Genes: ABHD5 or AGPAT4 or MBOAT2 or AGPAT5 or AGPAT3 or AGPAT2 or MBOAT1 or LCLAT1 or AGPAT1
   Evidence: PMID 16620771 Closed in the default model.

60. MAR00591, EC 2.3.1.51
   1-acylglycerol-3P pool + acyl-CoA pool -> CoA + phosphatidate-LD-PS pool  (cytosol)
   Genes: ABHD5 or AGPAT4 or MBOAT2 or AGPAT5 or AGPAT3 or AGPAT2 or MBOAT1 or LCLAT1 or AGPAT1
   Evidence: PMID 16620771 Closed in the default model.

61. MAR00592, EC 2.3.1.51
   1-acylglycerol-3P pool + acyl-CoA pool -> CoA + phosphatidate-LD-PI pool  (cytosol)
   Genes: ABHD5 or AGPAT4 or MBOAT2 or AGPAT5 or AGPAT3 or AGPAT2 or MBOAT1 or LCLAT1 or AGPAT1
   Evidence: PMID 16620771 Closed in the default model.

62. MAR00600, EC 3.1.3.4
   H2O + phosphatidate-LD-PI pool -> 1,2-diacylglycerol-LD-PI pool + Pi  (cytosol)
   Genes: PLPP1 or LPIN2 or PLPPR2 or PLPPR4 or PLPPR3 or LPIN3 or LPIN1 or PLPP2 or PLPP5 or PLPP3 or PLPP4
   Evidence: PMID 8403799, 9370313 Closed in the default model.

63. MAR00607, EC 2.7.7.41
   CDP-diacylglycerol-LD-PI pool + PPi <-> CTP + H+ + phosphatidate-LD-PI pool  (cytosol)
   Genes: CDS2 or CDS1
   Evidence: PMID 1330695, 9370329

64. Phosphatidate Cytidylyltransferase, EC 2.7.7.41
   CTP + H+ + phosphatidate-LD-PI pool -> CDP-diacylglycerol-LD-PI pool + PPi  (cytosol)
   Genes: CDS2 or CDS1 Closed in the default model.

65. MAR00610, EC 2.7.8.11
   CDP-diacylglycerol-LD-PI pool + inositol -> CMP + H+ + PI pool  (cytosol)
   Genes: CDIPT
   Evidence: PMID 9370331

66. MAR00593, EC 2.3.1.51
   1-acylglycerol-3P pool + acyl-CoA pool -> CoA + phosphatidate-LD-SM pool  (cytosol)
   Genes: ABHD5 or AGPAT4 or MBOAT2 or AGPAT5 or AGPAT3 or AGPAT2 or MBOAT1 or LCLAT1 or AGPAT1
   Evidence: PMID 16620771

67. MAR00601, EC 3.1.3.4
   H2O + phosphatidate-LD-SM pool -> 1,2-diacylglycerol-LD-SM pool + Pi  (cytosol)
   Genes: PLPP1 or LPIN2 or PLPPR2 or PLPPR4 or PLPPR3 or LPIN3 or LPIN1 or PLPP2 or PLPP5 or PLPP3 or PLPP4
   Evidence: PMID 8403799, 9370313

68. MAR00594, EC 2.3.1.51
   1-acylglycerol-3P-bile-PC pool + acyl-CoA-bile-PC pool -> CoA + phosphatidate-bile-PC pool  (cytosol)
   Genes: ABHD5 or AGPAT4 or MBOAT2 or AGPAT5 or AGPAT3 or AGPAT2 or MBOAT1 or LCLAT1 or AGPAT1
   Evidence: PMID 16620771

69. MAR00602, EC 3.1.3.4
   H2O + phosphatidate-bile-PC pool -> 1,2-diacylglycerol-bile-PC pool + Pi  (cytosol)
   Genes: PLPP1 or LPIN2 or PLPPR2 or PLPPR4 or PLPPR3 or LPIN3 or LPIN1 or PLPP2 or PLPP5 or PLPP3 or PLPP4
   Evidence: PMID 15258914, 17463059

70. MAR00613, EC 2.7.8.11
   CDP-diacylglycerol-LD-PI pool + inositol -> CMP + H+ + PI pool  (endoplasmic reticulum)
   Genes: CDIPT
   Evidence: PMID 9370331

71. MAR07591, EC 1.1.1.2
   NADP+ + 1-acylglycerol-3P pool <-> acylglycerone-phosphate + H+ + NADPH  (cytosol)
   Genes: AKR1A1
   Evidence: PMID 7669785

72. MAR07594, EC 2.5.1.26
   acylglycerone-phosphate + Hydroxy Alkyl Chain -> alkyl-glycerone-3-phosphate + H+ + fatty acid pool  (peroxisome)
   Genes: AGPS

73. MAR07612, EC 3.1.1.47
   2-acetyl-1-alkyl-sn-glycero-3-phosphocholine + H2O -> 1-organyl-2-lyso-sn-glycero-3-phosphocholine + acetate + H+  (extracellular)
   Genes: PLA2G7 Closed in the default model.

74. MAR07755, EC 2.7.1.29
   ATP + glycerone -> ADP + DHAP + H+  (extracellular)
   Genes: TKFC Closed in the default model.

75. MAR08362, EC 2.3.1.6
   acetylcholine + CoA -> acetyl-CoA + choline  (nucleus)
   Genes: CHAT Closed in the default model.

76. MAR08421, EC 3.1.1.7, 3.1.1.8
   acetylcholine + H2O -> acetate + choline + H+  (extracellular)
   Genes: ACHE or BCHE Closed in the default model.

77. MAR08519, EC 3.1.1.47
   2-acetyl-1-alkyl-sn-glycero-3-phosphocholine + H2O -> 1-alkyl-2-lysoglycerol-3-phosphocholine + acetate + H+  (extracellular)
   Genes: PLA2G7 Closed in the default model.

78. MAR08522
   1-radyl-2-acyl-sn-glycero-3-phosphocholine + H2O -> 1-alkyl-2-lysoglycerol-3-phosphocholine + H+ + fatty acid pool  (cytosol)

79. MAR08521
   1-alkyl-2-lysoglycerol-3-phosphocholine + acetyl-CoA -> 2-acetyl-1-alkyl-sn-glycero-3-phosphocholine + CoA  (cytosol)
   Genes: LPCAT2 or LPCAT1 or LPCAT4 Closed in the default model.

80. MAR07611, EC 3.1.1.47
   2-acetyl-1-alkyl-sn-glycero-3-phosphocholine + H2O -> 1-organyl-2-lyso-sn-glycero-3-phosphocholine + acetate + H+  (cytosol)
   Genes: PAFAH1B1 or PAFAH1B3 or PAFAH2 or ASPG or PAFAH1B2 Closed in the default model.

81. MAR07613, EC 2.3.1.67
   1-organyl-2-lyso-sn-glycero-3-phosphocholine + acetyl-CoA -> 2-acetyl-1-alkyl-sn-glycero-3-phosphocholine + CoA  (cytosol)
   Genes: LPCAT2 or LPCAT1 Closed in the default model.

82. MAR08518, EC 3.1.1.47
   2-acetyl-1-alkyl-sn-glycero-3-phosphocholine + H2O -> 1-alkyl-2-lysoglycerol-3-phosphocholine + acetate + H+  (cytosol)
   Genes: PAFAH1B1 or PAFAH1B3 or PAFAH2 or ASPG or PAFAH1B2 Closed in the default model.

83. RE3378C, EC 1.14.14.1
   1-alkyl-2-lysoglycerol-3-phosphocholine + H2O -> choline + H+ + 1-Alkyl-Sn-Glycerol 3-Phosphate  (cytosol) Closed in the default model.

84. RE3039C
   acetyl-CoA + 1-Alkyl-Sn-Glycerol 3-Phosphate <-> CoA + 1-Alkyl-2-Acetyl-Sn-Glycerol 3-Phosphate  (cytosol)

85. Alkylacetylglycerophosphatase, EC 3.1.3.59
   H2O + 1-Alkyl-2-Acetyl-Sn-Glycerol 3-Phosphate <-> 1-alkyl-2-acetyl-sn-glycerol + Pi  (cytosol)
   Evidence: PMID 8786821

86. MAR08523, EC 3.1.4.4
   H2O + PC-LD pool -> choline + H+ + phosphatidate-LD-PC pool  (Golgi apparatus)
   Genes: PLD1 or PLD3 or PLD2 or PLD4 Closed in the default model.

87. Phosphatidate Cytidylyltransferase, EC 2.7.7.41
   CTP + H+ + phosphatidate-LD-PI pool -> PPi + CDP-diacylglycerol-LD-PI pool  (mitochondria)
   Genes: CDS2 or CDS1 Closed in the default model.

88. Diacylglycerol Phosphate Kinase (Homo Sapiens), EC 2.7.1.107
   1,2-diacylglycerol-LD-TAG pool + ATP -> ADP + H+ + phosphatidate-LD-TAG pool  (nucleus)
   Genes: DGKZ or DGKI Closed in the default model.

89. Phosphatidylethanolamine N-Methyltransferase, EC 2.1.1.17
   PE-LD pool + 3 SAM -> 3 H+ + PC-LD pool + 3 SAH  (endoplasmic reticulum)
   Genes: PEMT
   Evidence: PMID 9989271

90. MAR08525, EC 3.1.4.4
   H2O + PC-LD pool -> choline + H+ + phosphatidate-LD-PC pool  (endoplasmic reticulum)
   Genes: PLD1 or PLD3 or PLD2 or PLD4 Closed in the default model.

91. Phosphatidylserine Decarboxylase, EC 4.1.1.65
   H+ + PS-LD pool -> CO2 + PE-LD pool  (mitochondria)
   Genes: PISD
   Evidence: PMID 15052331, 9370338

92. Phosphatidylethanolamine N-Methyltransferase, EC 2.1.1.17
   PE-LD pool + 3 SAM -> 3 H+ + 3 SAH + PC-LD pool  (mitochondria)
   Genes: PEMT
   Evidence: PMID 9989271

93. Choline Phosphatase, EC 3.1.4.4
   H2O + PC-LD pool -> choline + H+ + phosphatidate-LD-PC pool  (mitochondria)
   Genes: PLD1
   Evidence: PMID 11481335, 8530346 Closed in the default model.

94. Alcohol Dehydrogenase (NADP+), EC 1.1.1.2
   alkyl-glycerone-3-phosphate + H+ + NADPH -> NADP+ + 1-Alkyl-Sn-Glycerol 3-Phosphate  (cytosol)
   Genes: AKR1A1
   Evidence: PMID 3615425

Genes: GK5, GK2, GK, GK3, CHPT1, CEPT1, GPD1, GPD1L, GPD2, GPAM, GPAT3, GPAT4, GPAT2, ABHD5, AGPAT4, MBOAT2, AGPAT5, AGPAT3, AGPAT2, MBOAT1, LCLAT1, AGPAT1, CDS2, CDS1, PGS1, CRLS1, PLPP1, LPIN2, PLPPR2, PLPPR4, PLPPR3, LPIN3, LPIN1, PLPP2, PLPP5, PLPP3, PLPP4, CDIPT, SELENOI, PISD, PTDSS2, PTDSS1, PLD1, PLD3, PLD2, PLD4, PLD6, PLA2G10, PLA2G3, PLA2G4C, PLA2G4A, PLA2G2D, PLA2G12A, PLA2G5, PLA2G12B, PLA2G2F, PLA2G4D, PLB1, PLA2G4F, JMJD7-PLA2G4B, PLA2G1B, PLAAT3, PLA2G6, PLA2G2C, PLA2G4E, PLA2G2A, PLA2G2E, PLA2G4B, LPCAT2, LPCAT3, LPCAT1, LPCAT4, LYPLA2, PNPLA6, PLA2G15, LGALS13, CLC, LYPLA1, PNPLA7, PNPLA8, ASPG, CLCF1, LCAT, GPCPD1, CHKB, CHKA, PCYT1B, PCYT1A, CHAT, ACHE, BCHE, ETNK1, ETNK2, PHOSPHO1, PCYT2, PEMT, CYP27A1, AKR1A1, AGPS, PAFAH1B1, PAFAH1B3, PAFAH2, PAFAH1B2, PLA2G7, TKFC, ENPP6, DGKZ, DGKI, PTPMT1